Valine, leucine and isoleucine degradation in Coriobacterium glomerans (strain ATCC 49209 / DSM 20642 / JCM 10262 / PW2)
Subsystem of Path2Models BMID000000140448, a genome-scale metabolic model of Coriobacterium glomerans (strain ATCC 49209 / DSM 20642 / JCM 10262 / PW2). It holds 8 reactions and 6 genes.
The model assigns no subsystems; reactions are grouped by the KEGG pathway of their KEGG reaction, so a group may be only a fragment of its pathway. Arrows are two-way because the pipeline did not curate directions.

reaction | equation | compartment | EC | gene rule | PMID
MNXR5949_i: L-Isoleucine:oxygen oxidoreductase (deaminating) | H2O + L-isoleucine zwitterion + dioxygen <=> NH4(+) + hydrogen peroxide + (S)-3-methyl-2-oxovalerate | intracellular | 1.4.3.2 | Corgl_0086 | -
MNXR31743_i: L-Isoleucine:2-oxoglutarate aminotransferase | 2-oxoglutarate + L-isoleucine zwitterion <=> (S)-3-methyl-2-oxovalerate + L-glutamate | intracellular | 2.6.1.42, 2.6.1.67 | Corgl_0086 or MetaCyc_GH6A_88_MONOMER | -
MNXR32586_i: L-Valine:2-oxoglutarate aminotransferase | 3-methyl-2-oxobutanoate + L-glutamate <=> L-valine zwitterion + 2-oxoglutarate | intracellular | 2.6.1.42, 2.6.1.6 | Corgl_0086 or MetaCyc_GH6A_88_MONOMER | -
MNXR31792_i: L-Leucine:2-oxoglutarate aminotransferase | 4-methyl-2-oxopentanoate + L-glutamate <=> L-leucine zwitterion + 2-oxoglutarate | intracellular | 2.6.1.42, 2.6.1.6, 2.6.1.67 | Corgl_0086 or MetaCyc_GH6A_88_MONOMER | -
MNXR30457_i: L-3-amino-isobutanoate:2-oxoglutarate aminotransferase | 2-oxoglutarate + (S)-3-aminoisobutyric acid zwitterion <=> L-glutamate + (S)-methylmalonate semialdehyde | intracellular | 2.6.1.22 | MetaCyc_GH6A_1457_MONOMER | -
MNXR2960_i: 3-Hydroxy-2-methylpropanoate:NAD+ oxidoreductase | 3-hydroxy-2-isobutyrate + NAD(+) <=> H(+) + NADH(2-) + (S)-methylmalonate semialdehyde | intracellular | 1.1.1.31, 1.1.1.35 | Corgl_0436 or MetaCyc_GH6A_448_MONOMER or MetaCyc_GH6A_1126_MONOMER | -
MNXR5732_i: L-leucine:NAD+ oxidoreductase (deaminating) | H(+) + NADH(2-) + NH4(+) + 4-methyl-2-oxopentanoate <=> L-leucine zwitterion + H2O + NAD(+) | intracellular | 1.4.1.9 | Corgl_0086 | -
MNXR14818_i: L-Valine:NAD+ oxidoreductase(deaminating) | H(+) + NADH(2-) + NH4(+) + 3-methyl-2-oxobutanoate <=> L-valine zwitterion + H2O + NAD(+) | intracellular | 1.4.1.23, 1.4.1.9 | Corgl_0086 | -